Path2Models BMID000000140611: genome-scale metabolic model of Thiomicrospira crunogena (strain XCL-2)
Generated automatically from KEGG and MetaCyc with the SuBliMinaL Toolbox for the Path2Models project (PMID 24180668). The file also holds 1438 placeholder transport steps without genes, one for each metabolite, which are not listed.

The model has 1414 reactions, 2815 metabolites and 1074 genes. Metabolites by compartment: intracellular 1391, extracellular 1391, biomass 33.
The model assigns no subsystems; reactions are grouped by the KEGG pathway of their KEGG reaction, so a group may be only a fragment of its pathway. Arrows are two-way because the pipeline did not curate directions.

Subsystems (reactions, genes):
- Reactions with no subsystem: 541, 325
- Purine metabolism: 73, 95
- Pyrimidine metabolism: 57, 59
- Fatty acid biosynthesis: 43, 12
- Glycolysis / Gluconeogenesis: 41, 51
- Arginine and proline metabolism: 41, 56
- Amino sugar and nucleotide sugar metabolism: 35, 42
- Pyruvate metabolism: 31, 43
- Cysteine and methionine metabolism: 31, 33
- Glycine, serine and threonine metabolism: 29, 54
- Phenylalanine, tyrosine and tryptophan biosynthesis: 29, 39
- Aminoacyl-tRNA biosynthesis: 27, 51
- Citrate cycle (TCA cycle): 25, 26
- One carbon pool by folate: 25, 27
- Ubiquinone and other terpenoid-quinone biosynthesis: 24, 16
- Alanine, aspartate and glutamate metabolism: 24, 41
- Valine, leucine and isoleucine biosynthesis: 24, 25
- Folate biosynthesis: 23, 22
- Carbon fixation pathways in prokaryotes: 22, 38
- Glycerophospholipid metabolism: 22, 21
- Porphyrin and chlorophyll metabolism: 21, 31
- Nitrogen metabolism: 20, 26
- Pantothenate and CoA biosynthesis: 20, 31
- Methane metabolism: 19, 30
- Carbon fixation in photosynthetic organisms: 19, 36
- Pentose phosphate pathway: 19, 27
- Starch and sucrose metabolism: 19, 24
- Nicotinate and nicotinamide metabolism: 19, 15
- Glutathione metabolism: 18, 26
- Lipopolysaccharide biosynthesis: 18, 30
- Biotin metabolism: 18, 15
- Glyoxylate and dicarboxylate metabolism: 15, 31
- Lysine biosynthesis: 15, 23
- Peptidoglycan biosynthesis: 15, 20
- Vitamin B6 metabolism: 15, 15
- Terpenoid backbone biosynthesis: 14, 14
- Fructose and mannose metabolism: 13, 19
- Thiamine metabolism: 12, 10
- Riboflavin metabolism: 12, 12
- Galactose metabolism: 11, 8
- Valine, leucine and isoleucine degradation: 11, 9
- Histidine metabolism: 10, 22
- Biosynthesis of unsaturated fatty acids: 9, 7
- Butanoate metabolism: 9, 19
- Selenocompound metabolism: 9, 10
- Streptomycin biosynthesis: 8, 11
- Phenylalanine metabolism: 7, 8
- Propanoate metabolism: 6, 8
- Tyrosine metabolism: 6, 6
- D-Glutamine and D-glutamate metabolism: 6, 17
- Sulfur metabolism: 6, 6
- Inositol phosphate metabolism: 5, 7
- Cyanoamino acid metabolism: 5, 8
- Glycerolipid metabolism: 5, 7
- C5-Branched dibasic acid metabolism: 5, 13
- Phosphonate and phosphinate metabolism: 5, 8
- Pentose and glucuronate interconversions: 4, 8
- Fatty acid degradation: 4, 5
- Polyketide sugar unit biosynthesis: 4, 5
- Ether lipid metabolism: 4, 1
- Nitrotoluene degradation: 4, 4
- Lipoic acid metabolism: 4, 2
- Benzoate degradation: 4, 4
- Tryptophan metabolism: 4, 1
- Glucosinolate biosynthesis: 3, 2
- beta-Alanine metabolism: 3, 6
- D-Arginine and D-ornithine metabolism: 3, 1
- D-Alanine metabolism: 3, 5
- Taurine and hypotaurine metabolism: 3, 5
- Retinol metabolism: 3, 2
- Styrene degradation: 3, 1
- Lysine degradation: 2, 2
- Novobiocin biosynthesis: 2, 5
- Isoquinoline alkaloid biosynthesis: 2, 3
- Tropane, piperidine and pyridine alkaloid biosynthesis: 2, 3
- Butirosin and neomycin biosynthesis: 2, 2
- Arachidonic acid metabolism: 2, 5
- alpha-Linolenic acid metabolism: 2, 1
- Chloroalkane and chloroalkene degradation: 2, 1
- Naphthalene degradation: 2, 1
- Linoleic acid metabolism: 2, 2
- Dioxin degradation: 2, 2
- Ascorbate and aldarate metabolism: 1, 3
- Synthesis and degradation of ketone bodies: 1, 1
- Atrazine degradation: 1, 2
- Benzoxazinoid biosynthesis: 1, 4
- Biosynthesis of vancomycin group antibiotics: 1, 2
- Tetracycline biosynthesis: 1, 4
- Aflatoxin biosynthesis: 1, 4
- Fatty acid elongation: 1, 1
- Zeatin biosynthesis: 1, 1
- Biosynthesis of ansamycins: 1, 1
- Geraniol degradation: 1, 1
- Toluene degradation: 1, 1
- Drug metabolism - other enzymes: 1, 1
- Biosynthesis of type II polyketide products: 1, 1
- Xylene degradation: 1, 2

Biomass reaction BIOMASS_REACTION: glycine + L-tyrosine zwitterion + L-aspartate(1-) + L-lysinium(1+) + L-threonine zwitterion + L-isoleucine zwitterion + L-leucine zwitterion + L-valine zwitterion + L-argininium(1+) + L-asparagine zwitterion + glutamate(1-) + L-glutamine zwitterion + L-proline + L-histidine zwitterion + L-alanine zwitterion + L-serine + L-cysteine zwitterion + L-methionine zwitterion + L-phenylalanine + L-tryptophan zwitterion + AMP + GMP(3-) + CMP + UMP(2-) + dAMP + dGMP(2-) + dCMP(2-) + dTMP + glycogen + ATP => ADP + phosphate + biomass